De Novo Triacylglycerol Biosynthesis TG(22:0/i-22:0/i-21:0) (PW144179)

Organism: Mus musculus
Category: Metabolic
Propagated by homology from PW037697

Description
A triglyceride (TG, triacylglycerol, TAG, or triacylglyceride) is an ester derived from glycerol and three fatty acids. Triglycerides are the main constituents of body fat in humans and other animals, as well as vegetable fat. They are also present in the blood to enable the bidirectional transference of adipose fat and blood glucose from the liver, and are a major component of human skin oils. (Wikipedia) De novo biosynthesis of triglycerides is also known as the phosphatidic acid pathway, and it is mainly associated with the liver and adipose tissue. All membrane-localized enzymes are coloured dark green in the image. First, dihydroxyacetone phosphate (or glycerone phosphate) from glycolysis is used by the cytosolic enzyme glycerol-3-phosphate dehydrogenase [NAD(+)] to synthesize sn-glycerol 3-phosphate. Second, the mitochondrial outer membrane enzyme glycerol-3-phosphate acyltransferase esterifies an acyl-group to the sn-1 position of sn-glycerol 3-phosphate to form 1-acyl-sn-glycerol 3-phosphate (lysophosphatidic acid or LPA). The next three steps are localized to the endoplasmic reticulum membrane. The enzyme 1-acyl-sn-glycerol-3-phosphate acyltransferase converts LPA into phosphatidic acid (1,2-diacyl-sn-glycerol 3-phosphate) by esterifying an acyl-group to the sn-2 position of the glycerol backbone. Next, magnesium-dependent phosphatidate phosphatase catalyzes the conversion of phosphatidic acid into diacylglycerol. Last, the enzyme diacylglycerol O-acyltransferase synthesizes triacylglycerol from diacylglycerol and a fatty acyl-CoA.

Reactions among these elements
1. Dihydroxyacetone phosphate + NADH => Glycerol 3-phosphate + NAD; catalysed by Glycerol-3-phosphate dehydrogenase [NAD(+)], cytoplasmic (Gpd1)
2. Docosanoyl-CoA + Glycerol 3-phosphate => Coenzyme A + LysoPA(22:0/0:0); catalysed by Glycerol-3-phosphate acyltransferase (Gpam)
3. LysoPA(22:0/0:0) + Isodocosanoyl-CoA => Coenzyme A + PA(22:0/i-22:0); catalysed by 1-Acyl-sn-glycerol-3-phosphate acyltransferase (Agpat2)
4. PA(22:0/i-22:0) + Water => DG(22:0/i-22:0/0:0) + Phosphate; catalysed by Phosphatidate phosphatase (Lpin1)
5. DG(22:0/i-22:0/0:0) + Isoheneicosanoyl-CoA => TG(22:0/i-22:0/i-21:0) + Coenzyme A; catalysed by Diacylglycerol O-acyltransferase

Proteins
Glycerol-3-phosphate dehydrogenase [NAD(+)], cytoplasmic (Gpd1, P13707); Glycerol-3-phosphate dehydrogenase [NAD(+)], cytoplasmic (Gpd1, Q5DTS5); Glycerol-3-phosphate acyltransferase; 1-acyl-sn-glycerol-3-phosphate acyltransferase

Genes in the diagram
Gpam, Agpat1, Lpin1, Dgat1

Metabolites
Coenzyme A; DG(22:0/i-22:0/0:0); Dihydroxyacetone phosphate; Docosanoyl-CoA; Glycerol 3-phosphate; Hydrogen Ion; Isodocosanoyl-CoA; Isoheneicosanoyl-CoA; LysoPA(22:0/0:0); NAD; NADH; PA(22:0/i-22:0); Phosphate; TG(22:0/i-22:0/i-21:0); Water